One subsystem of v4.1.2 (Halion1/dFBA-Y.lipo), a genome-scale metabolic model of Yarrowia lipolytica: 31 reactions and 29 genes.

1. aldehyde dehydrogenase (2-methylbutanol, NADP), EC 1.1.1.-, 1.1.1.2
   2-methylbutanal + H+ + NADPH => 2-methylbutanol + NADP(+)  (cytoplasm)
   Genes: YALI0A15906g or YALI0B07117g or YALI0B21780g or YALI0C09119g or YALI0C13508g or YALI0D04092g or YALI0E18348g or YALI0F06974g or YALI0F18590g
   Evidence: PMID 12210903, 12423374
   Note: Reaction included due to bidirectional BLAST with S. cerevisiae gene, added by getModelFromHomology

2. aldehyde dehydrogenase (acetaldehyde, NADP), EC 1.2.1.4
   acetaldehyde + H2O + NADP(+) => acetate + 2 H+ + NADPH  (cytoplasm)
   Genes: YALI0C03025g or YALI0D07942g or YALI0E00264g or YALI0F04444g
   Evidence: PMID 15256563
   Note: Reaction included due to orthology with S. cerevisiae gene, added by getModelFromHomology

3. aldehyde dehydrogenase (indole-3-acetaldehyde, NADP), EC 1.2.1.4
   H2O + indol-3-ylacetaldehyde + NADP(+) => 2 H+ + indole-3-acetate + NADPH  (cytoplasm)
   Genes: YALI0C03025g or YALI0D07942g or YALI0E00264g or YALI0F04444g
   Note: Reaction included due to orthology with S. cerevisiae gene, added by getModelFromHomology

4. glycerol dehydrogenase (NADP-dependent), EC 1.1.1.156
   glycerol + NADP(+) => H+ + NADPH + glycerone  (cytoplasm)
   Genes: YALI0A15906g or YALI0B07117g or YALI0B21780g or YALI0C09119g or YALI0C13508g or YALI0D04092g or YALI0E18348g or YALI0F06974g or YALI0F18590g
   Evidence: PMID 11113971
   Note: Reaction included due to bidirectional BLAST with S. cerevisiae gene, added by getModelFromHomology

5. dihydroxyacetone kinase, EC 2.7.1.28, 2.7.1.29
   ATP + glycerone => ADP + dihydroxyacetone phosphate + H+  (cytoplasm)
   Genes: YALI0E20691g or YALI0F09273g
   Note: Reaction included due to bidirectional BLAST with S. cerevisiae gene, added by getModelFromHomology

6. aldehyde dehydrogenase (acetylaldehyde, NAD), EC 1.2.1.5
   acetaldehyde + H2O + NAD => acetate + 2 H+ + NADH  (mitochondrion)
   Genes: YALI0C03025g or YALI0D07942g or YALI0E00264g or YALI0F04444g
   Evidence: PMID 15256563
   Note: Reaction included due to orthology with S. cerevisiae gene, added by getModelFromHomology

7. aldehyde dehydrogenase (acetylaldehyde, NADP), EC 1.2.1.5
   acetaldehyde + H2O + NADP(+) => acetate + 2 H+ + NADPH  (mitochondrion)
   Genes: YALI0C03025g or YALI0D07942g or YALI0E00264g or YALI0F04444g
   Evidence: PMID 15256563
   Note: Reaction included due to orthology with S. cerevisiae gene, added by getModelFromHomology

8. aldehyde dehydrogenase (indole-3-acetaldehyde, NAD), EC 1.2.1.5
   H2O + indol-3-ylacetaldehyde + NAD => 2 H+ + indole-3-acetate + NADH  (mitochondrion)
   Genes: YALI0C03025g or YALI0D07942g or YALI0E00264g or YALI0F04444g
   Note: Reaction included due to orthology with S. cerevisiae gene, added by getModelFromHomology

9. aldehyde dehydrogenase (indole-3-acetaldehyde, NADP), EC 1.2.1.5
   H2O + indol-3-ylacetaldehyde + NADP(+) => 2 H+ + indole-3-acetate + NADPH  (mitochondrion)
   Genes: YALI0C03025g or YALI0D07942g or YALI0E00264g or YALI0F04444g
   Evidence: PMID 9675847
   Note: Reaction included due to orthology with S. cerevisiae gene, added by getModelFromHomology

10. Aminobutyraldehyde dehydrogenase, EC 1.2.1.5
   4-aminobutanal + H2O + NAD => gamma-aminobutyrate + 2 H+ + NADH  (mitochondrion)
   Genes: YALI0C03025g or YALI0D07942g or YALI0E00264g or YALI0F04444g

11. diacylglycerol pyrophosphate phosphatase, EC 3.1.3.4
   H2O + phosphatidate => phosphate + diglyceride  (endoplasmic reticulum membrane)
   Genes: YALI0D27016g
   Note: Reaction included due to bidirectional BLAST with S. cerevisiae gene, collapsed lipid metabolism

12. diacylglycerol acyltransferase, EC 2.3.1.20
   acyl-CoA + diglyceride => CoA + triglyceride  (endoplasmic reticulum membrane)
   Genes: YALI0E32769g
   Note: Reaction included due to bidirectional BLAST with S. cerevisiae gene, collapsed lipid metabolism

13. PE diacylglycerol acyltransferase, EC 2.3.1.158
   phosphatidylethanolamine + diglyceride <=> triglyceride + 1-acylglycerophosphoethanolamine  (endoplasmic reticulum membrane)
   Genes: YALI0E16797g
   Evidence: PMID 22345606
   Note: Reaction included due to bidirectional BLAST with S. cerevisiae gene, collapsed lipid metabolism

14. PC diacylglycerol acyltransferase, EC 2.3.1.158
   phosphatidylcholine + diglyceride <=> triglyceride + 1-acylglycerophosphocholine  (endoplasmic reticulum membrane)
   Genes: YALI0E16797g
   Evidence: PMID 22345606
   Note: Reaction included due to bidirectional BLAST with S. cerevisiae gene, collapsed lipid metabolism

15. diacylglycerol pyrophosphate phosphatase, EC 3.1.3.4
   H2O + phosphatidate => phosphate + diglyceride  (Golgi membrane)
   Genes: YALI0B14531g
   Note: Reaction included due to bidirectional BLAST with S. cerevisiae gene, collapsed lipid metabolism

16. glycerol kinase, EC 2.7.1.30
   ATP + glycerol => ADP + glycerol 3-phosphate + H+  (cytoplasm)
   Genes: YALI0F00484g
   Note: Reaction included due to orthology and bidirectional BLAST with S. cerevisiae gene, added by getModelFromHomology

17. glycerol-3-phosphate/dihydroxyacetone phosphate acyltransferase, EC 2.3.1.15
   glycerol 3-phosphate + acyl-CoA => CoA + 1-acyl-sn-glycerol 3-phosphate  (lipid particle)
   Genes: YALI0C00209g
   Note: Reaction included due to bidirectional BLAST with S. cerevisiae gene, collapsed lipid metabolism

18. DGPP phosphatase, EC 3.1.3.4, 3.1.3.81
   H2O + 1,2-diacylglycerol 3-diphosphate => phosphate + H+ + phosphatidate  (vacuolar membrane)
   Genes: YALI0B14531g
   Evidence: PMID 22345606
   Note: Reaction included due to bidirectional BLAST with S. cerevisiae gene, collapsed lipid metabolism

19. diacylglycerol pyrophosphate phosphatase, EC 3.1.3.4
   H2O + phosphatidate => phosphate + diglyceride  (vacuolar membrane)
   Genes: YALI0B14531g
   Note: Reaction included due to bidirectional BLAST with S. cerevisiae gene, collapsed lipid metabolism

20. lysoPA phosphatase, vacuolar membrane, EC 3.1.3.4, 3.1.3.81
   H2O + 1-acyl-sn-glycerol 3-phosphate => phosphate + 1-monoglyceride  (vacuolar membrane)
   Genes: YALI0B14531g
   Evidence: PMID 22345606
   Note: Reaction included due to bidirectional BLAST with S. cerevisiae gene, collapsed lipid metabolism

21. DAG lipase, mitochondrion, EC 3.1.1.3
   H2O + diglyceride => H+ + 1-monoglyceride + fatty acid  (mitochondrion)
   Genes: YALI0E31515g
   Evidence: PMID 22345606
   Note: Reaction included due to bidirectional BLAST with S. cerevisiae gene, collapsed lipid metabolism

22. PC phospholipase A2, lipid particle, EC 3.1.1.3
   H2O + phosphatidylcholine => H+ + fatty acid + 1-acylglycerophosphocholine  (lipid particle)
   Genes: YALI0F10010g
   Evidence: PMID 22345606
   Note: Reaction included due to bidirectional BLAST with S. cerevisiae gene, collapsed lipid metabolism

23. extracellular tributyrin hydrolysis, EC 3.1.1.3
   H2O + tributyrin => butyrate + dibutyrin  (extracellular)
   Genes: YALI0A20350g
   Note: Reaction curated by previous model reconstruction (iNL895, iYL619_PCP, etc.)

24. extracellular dibutyrin hydrolysis, EC 3.1.1.34
   H2O + dibutyrin => butyrate + monobutyrate  (extracellular)
   Genes: YALI0A20350g
   Note: Reaction curated by previous model reconstruction (iNL895, iYL619_PCP, etc.)

25. extracellular monobutyrate hydrolysis
   H2O + monobutyrate => glycerol + butyrate  (extracellular)
   Genes: YALI0D19184g and YALI0B09361g
   Note: Reaction curated by previous model reconstruction (iNL895, iYL619_PCP, etc.)

26. diacylglycerol acyltransferase, EC 2.3.1.20
   acyl-CoA + diglyceride <=> CoA + triglyceride  (lipid particle)
   Genes: YALI0E32769g
   Note: Reaction included due to bidirectional BLAST with S. cerevisiae gene, collapsed lipid metabolism

27. triacylglycerol lipase, EC 3.1.1.3
   H2O + triglyceride => H+ + fatty acid + diglyceride  (lipid particle)
   Genes: YALI0D17534g or YALI0F10010g
   Note: Reaction included due to bidirectional BLAST with S. cerevisiae gene, collapsed lipid metabolism

28. DAG lipase, lipid particle, EC 3.1.1.3
   H2O + diglyceride => H+ + fatty acid + 1-monoglyceride  (lipid particle)
   Genes: YALI0D16379g
   Evidence: PMID 22345606
   Note: Reaction included due to bidirectional BLAST with S. cerevisiae gene, collapsed lipid metabolism

29. MAG lipase, EC 3.1.1.23
   H2O + 1-monoglyceride => H+ + glycerol + fatty acid  (lipid particle)
   Genes: YALI0C14520g
   Evidence: PMID 22345606
   Note: Reaction included due to bidirectional BLAST with S. cerevisiae gene, collapsed lipid metabolism

30. lysoPE acyltransferase, lipid particle, EC 3.1.1.3
   acyl-CoA + 1-acylglycerophosphoethanolamine => CoA + phosphatidylethanolamine  (lipid particle)
   Genes: YALI0D16379g
   Evidence: PMID 20016004
   Note: Reaction included due to bidirectional BLAST with S. cerevisiae gene, collapsed lipid metabolism

31. PE phospholipase A2, lipid particle, EC 3.1.1.3
   H2O + phosphatidylethanolamine => H+ + fatty acid + 1-acylglycerophosphoethanolamine  (lipid particle)
   Genes: YALI0F10010g
   Evidence: PMID 22345606
   Note: Reaction included due to bidirectional BLAST with S. cerevisiae gene, collapsed lipid metabolism

Genes: YALI0A15906g, YALI0B07117g, YALI0B21780g, YALI0C09119g, YALI0C13508g, YALI0D04092g, YALI0E18348g, YALI0F06974g, YALI0F18590g, YALI0C03025g, YALI0D07942g, YALI0E00264g, YALI0F04444g, YALI0E32769g, YALI0D27016g, YALI0B14531g, YALI0E20691g, YALI0F09273g, YALI0F00484g, YALI0C00209g, YALI0D17534g, YALI0F10010g, YALI0E16797g, YALI0D16379g, YALI0E31515g, YALI0C14520g, YALI0A20350g, YALI0D19184g, YALI0B09361g

Subsystem: Glycerolipid metabolism